# 2-Oxocarboxylic acid metabolism - Pseudophryne corroboree (corroboree frog)
KEGG pathway pcob01210
Organism: Pseudophryne corroboree (corroboree frog) (Eukaryotes > Animals > Amphibians > Anura)
Projected from a reference pathway through KEGG orthologs, so not all of it need apply to this organism.
Class: Pathway map

[Citrate cycle, first carbon oxidation, oxaloacetate => 2-oxoglutarate (module M00010, complete in this genome)]
(1) Oxaloacetate + Acetyl-CoA => Citrate. Citrate + CoA <=> Acetyl-CoA + H2O + Oxaloacetate (R00351, EC 2.3.3.1). Catalysed by citrate synthase: CS (135013718).
(2) Citrate => Isocitrate. Citrate <=> cis-Aconitate + H2O (R01325, EC 4.2.1.3). Catalysed by aconitate hydratase: ACO1 (134899769), ACO2 (134958103). Then: Isocitrate <=> cis-Aconitate + H2O (R01900, EC 4.2.1.3). Catalysed by aconitate hydratase: ACO1, ACO2. Alternatively: Citrate <=> Isocitrate (R01324, EC 4.2.1.3). Catalysed by aconitate hydratase: ACO1, ACO2.
(3) Isocitrate => 2-Oxoglutarate. Isocitrate + NADP+ <=> Oxalosuccinate + NADPH + H+ (R01899, EC 1.1.1.42). Catalysed by isocitrate dehydrogenase: IDH2 (134931937), IDH1 (134944137). Then: Oxalosuccinate <=> 2-Oxoglutarate + CO2 (R00268, EC 1.1.1.42). Catalysed by isocitrate dehydrogenase: IDH2, IDH1. Alternatively: Isocitrate + NADP+ <=> 2-Oxoglutarate + CO2 + NADPH + H+ (R00267, EC 1.1.1.42). Catalysed by isocitrate dehydrogenase: IDH2, IDH1. Alternatively: Isocitrate + NAD+ <=> 2-Oxoglutarate + CO2 + NADH + H+ (R00709, EC 1.1.1.41). Catalysed by isocitrate dehydrogenase (NAD+): IDH3B (134931764), IDH3A (134932270), IDH3G (134948629).

[Further reactions]
  3-Methyl-2-oxobutanoic acid <=> L-Valine. L-Valine + 2-Oxoglutarate <=> 3-Methyl-2-oxobutanoic acid + L-Glutamate (R01214, EC 2.6.1.42). Catalysed by branched-chain amino acid aminotransferase: 134966230.
  (S)-3-Methyl-2-oxopentanoic acid <=> L-Isoleucine. L-Isoleucine + 2-Oxoglutarate <=> (S)-3-Methyl-2-oxopentanoic acid + L-Glutamate (R02199, EC 2.6.1.42). Catalysed by branched-chain amino acid aminotransferase: 134966230.
  Links 2-Oxoglutarate + L-Phenylalanine and L-Glutamate + Phenylpyruvate. L-Phenylalanine + 2-Oxoglutarate <=> Phenylpyruvate + L-Glutamate (R00694, EC 2.6.1.1). Catalysed by aspartate aminotransferase, mitochondrial: GOT2 (134969717).
  Links 2-Oxoglutarate + L-Tyrosine and L-Glutamate + 3-(4-Hydroxyphenyl)pyruvate. L-Tyrosine + 2-Oxoglutarate <=> 3-(4-Hydroxyphenyl)pyruvate + L-Glutamate (R00734, EC 2.6.1.1). Catalysed by aspartate aminotransferase, mitochondrial: GOT2.
  2-Oxoglutarate => Succinyl-CoA. 2-Oxoglutarate + CoA + NAD+ <=> Succinyl-CoA + CO2 + NADH + H+ (R08549, EC 1.2.1.105). Catalysed by 2-oxoglutarate dehydrogenase E1 component: OGDH (134936723), OGDHL (135055151); dihydrolipoyl dehydrogenase: DLD (134932549); 2-oxoglutarate dehydrogenase E2 component (dihydrolipoamide succinyltransferase): DLST (134981120).
  2-Oxoadipate => Glutaryl-CoA. 2-Oxoadipate + CoA + NAD+ <=> Glutaryl-CoA + CO2 + NADH + H+ (R01933, EC 1.2.1.-). Catalysed by dihydrolipoyl dehydrogenase: DLD; 2-oxoglutarate dehydrogenase E2 component (dihydrolipoamide succinyltransferase): DLST; 2-oxoadipate dehydrogenase E1 component: DHTKD1 (134932441).
  Pyruvate => Acetyl-CoA. Pyruvate + CoA + NAD+ <=> Acetyl-CoA + CO2 + NADH + H+ (R00209, EC 1.2.1.104). Catalysed by pyruvate dehydrogenase E1 component subunit alpha: PDHA1 (135049821); pyruvate dehydrogenase E1 component subunit beta: PDHB (134958339); dihydrolipoyl dehydrogenase: DLD; pyruvate dehydrogenase E2 component (dihydrolipoyllysine-residue acetyltransferase): DLAT (134966473).
  3-Methyl-2-oxobutanoic acid => 2-Methylpropanoyl-CoA. 3-Methyl-2-oxobutanoic acid + CoA + NAD+ <=> 2-Methylpropanoyl-CoA + CO2 + NADH + H+ (R01210, EC 1.2.1.25). Catalysed by 2-oxoisovalerate dehydrogenase E1 component subunit alpha: BCKDHA (134949338); dihydrolipoyl dehydrogenase: DLD; 2-oxoisovalerate dehydrogenase E2 component (dihydrolipoyl transacylase): DBT (134957853).
  2-Oxobutanoate <=> (S)-2-Aminobutanoate. (S)-2-Aminobutanoate + 2-Oxoglutarate <=> 2-Oxobutanoate + L-Glutamate (R10991, EC 2.6.1.42). Catalysed by branched-chain amino acid aminotransferase: 134966230.
  (S)-3-Methyl-2-oxopentanoic acid => (S)-2-Methylbutanoyl-CoA. (S)-3-Methyl-2-oxopentanoic acid + CoA + NAD+ <=> (S)-2-Methylbutanoyl-CoA + CO2 + NADH + H+ (R03171, EC 1.2.1.25). Catalysed by 2-oxoisovalerate dehydrogenase E1 component subunit alpha: BCKDHA; dihydrolipoyl dehydrogenase: DLD; 2-oxoisovalerate dehydrogenase E2 component (dihydrolipoyl transacylase): DBT.
  Oxaloacetate <=> L-Aspartate. L-Aspartate + 2-Oxoglutarate <=> Oxaloacetate + L-Glutamate (R00355, EC 2.6.1.1). Catalysed by aspartate aminotransferase, mitochondrial: GOT2.
  4-Methyl-2-oxopentanoate <=> L-Leucine. L-Leucine + 2-Oxoglutarate <=> 4-Methyl-2-oxopentanoate + L-Glutamate (R01090, EC 2.6.1.42). Catalysed by branched-chain amino acid aminotransferase: 134966230.
  4-Methyl-2-oxopentanoate => 3-Methylbutanoyl-CoA. 4-Methyl-2-oxopentanoate + CoA + NAD+ <=> 3-Methylbutanoyl-CoA + CO2 + NADH + H+ (R01651, EC 1.2.1.25). Catalysed by 2-oxoisovalerate dehydrogenase E1 component subunit alpha: BCKDHA; dihydrolipoyl dehydrogenase: DLD; 2-oxoisovalerate dehydrogenase E2 component (dihydrolipoyl transacylase): DBT.
  L-Alanine <=> Pyruvate. L-Alanine + Glyoxylate <=> Pyruvate + Glycine (R00369, EC 2.6.1.44). Catalysed by alanine-glyoxylate transaminase / serine-glyoxylate transaminase / serine-pyruvate transaminase: AGXT (134909189).
  Links 2-Oxo-5-methylthiopentanoic acid and Homomethionine. 2-Oxo-5-methylthiopentanoic acid + L-Amino acid <=> Homomethionine + 2-Oxo acid (R08622, EC 2.6.1.-). Catalysed by branched-chain amino acid aminotransferase: 134966230.
  Links 2-Oxo-6-methylthiohexanoic acid and Dihomomethionine. 2-Oxo-6-methylthiohexanoic acid + L-Amino acid <=> Dihomomethionine + 2-Oxo acid (R08626, EC 2.6.1.-). Catalysed by branched-chain amino acid aminotransferase: 134966230.

[Modules complete in this genome]
  Citrate cycle, first carbon oxidation, oxaloacetate => 2-oxoglutarate (M00010)
  Pyruvate oxidation, pyruvate => acetyl-CoA (M00307)
